EMBL GEMs Staphylococcus aureus subsp aureus NCTC 8325: Folate Metabolism
Organism: Staphylococcus aureus subsp aureus NCTC 8325
7 reactions and 4 genes.
The model file names no subsystems; reactions are grouped by the subsystem or pathway that their identifiers have in BiGG, VMH, KEGG or MetaCyc, so a group may be only a fragment of its pathway.

1. Alkaline phosphatase  Dihydroneopterin (AKP1), EC 3.1.3.1
   2-Amino-4-hydroxy-6-(erythro-1,2,3-trihydroxypropyl)dihydropteridine triphosphate + 3 H2O → Dihydroneopterin + 2 H+ + 3 Phosphate  (cytosol)
   Genes: YP_501410.1

2. Glycolaldehyde dehydrogenase (GCALDD), EC 1.2.1.21
   Glycolaldehyde + H2O + NAD+ → Glycolate + 2 H+ + NADH  (cytosol)
   Genes: YP_501386.1

3. Methylenetetrahydrofolate dehydrogenase (NADP) (MTHFD), EC 1.5.1.5
   5,10-Methylenetetrahydrofolate + NADP+ ⇌ 5,10-Methenyltetrahydrofolate + NADPH  (cytosol)
   Genes: YP_499557.1

4. Methenyltetrahydrofolate cyclohydrolase (MTHFC), EC 3.5.4.9
   H2O + 5,10-Methenyltetrahydrofolate ⇌ 10-Formyltetrahydrofolate + H+  (cytosol)
   Genes: YP_500350.1

5. Tetrahydrofolate aminomethyltransferase (THFAT), EC 2.1.2.10
   H2O + 5,10-Methenyltetrahydrofolate → 5-Formyltetrahydrofolate + H+  (cytosol)

6. 5-Formyltetrahydrofolate (GLUFT), EC 2.1.2.5
   5-Formyltetrahydrofolate + L-Glutamate + H+ → 5,6,7,8-Tetrahydrofolate + N-Formyl-L-glutamate  (cytosol)

7. Formate-tetrahydrofolate ligase (FTHFLi), EC 6.3.4.3
   ATP + Formate + 5,6,7,8-Tetrahydrofolate → 10-Formyltetrahydrofolate + ADP + Phosphate  (cytosol)
   Genes: YP_499557.1

Genes: YP_501410.1, YP_499557.1, YP_501386.1, YP_500350.1